# Phosphotransferase system (PTS) - Lacticaseibacillus rhamnosus ATCC 8530
KEGG pathway lra02060
Organism: Lacticaseibacillus rhamnosus ATCC 8530 (Prokaryotes > Bacteria > Bacilli > Lacticaseibacillus)
Derived from the reference map by orthology, which does not show that the pathway is active here.
Class: Environmental Information Processing > Membrane transport

[Interactions and regulation (reference wiring, genes placed by orthology)]
  ptsI activates ptsH by phosphorylation.
  ptsH activates ptbA, the complex of LRHK_2813 [malX] + ptbA, ptbA/LRHK_2101 [scrA], ptbA group (ptbA, LRHK_1105 [bglF], LRHK_2191 [bglF], LRHK_458 [bglF]), the complex of lacE/LRHK_640 [lacE] + lacF, the complex of LRHK_166 [celB] group (LRHK_166 [celB], LRHK_2075 [celB], LRHK_2927 [celB], LRHK_314 [celB], LRHK_348 [celB]) + LRHK_163 [celA] group (LRHK_163 [celA], LRHK_2246 [celA], LRHK_2929 [celA], LRHK_349 [celA]) + LRHK_1079 [celC] group (LRHK_1079 [celC], LRHK_164 [celC], LRHK_2071 [celC], LRHK_2930 [celC], LRHK_350 [celC]), mtlF/mtlA/LRHK_2847 [cmtB], the complex of LRHK_2808 [manZ] group (LRHK_2808 [manZ], LRHK_2882 [manZ], LRHK_2940 [manZ], LRHK_340 [manZ], LRHK_501 [manZ]) + LRHK_2809 [manY] group (LRHK_2809 [manY], LRHK_2883 [manY], LRHK_2941 [manY], LRHK_339 [manY], LRHK_500 [manY]) + LRHK_342 [manXa] group (LRHK_342 [manXa], LRHK_2807 [manX], LRHK_2881 [manX], LRHK_2942 [manX]), the complex of LRHK_424 [sorM] + LRHK_423 [sorA] + sorB + LRHK_421 [sorF], the complex of agaV + LRHK_2794 [agaE] + LRHK_2795 [agaW] + LRHK_2793 [agaF], LRHK_2793 [agaF], the complex of srlE + LRHK_2829 [srlB]/LRHK_899 [srlB] + srlA, the complex of LRHK_440 [gatB] + LRHK_2773 [gatC]/LRHK_414 [gatC]/LRHK_439 [gatC] + LRHK_2686 [gatA]/LRHK_2775 [gatA]/LRHK_441 [gatA], the complex of LRHK_190 [ulaA] group (LRHK_190 [ulaA], LRHK_2846 [ulaA], LRHK_400 [ulaA], LRHK_446 [ulaA], LRHK_481 [ulaA]) + LRHK_445 [ulaC]/LRHK_479 [ulaC] + LRHK_2844 [ulaB] group (LRHK_2844 [ulaB], LRHK_399 [ulaB], LRHK_447 [ulaB], LRHK_480 [ulaB]), LRHK_503 [gfrA] and the complex of LRHK_2774 [gatB]/LRHK_651 [gatB] + LRHK_652 [gatC] + LRHK_650 [gatA] by phosphorylation.
  ptbA is linked to D-Glucose 6-phosphate (relation type not given).
  The complex of LRHK_2808 [manZ] group + LRHK_2809 [manY] group + LRHK_342 [manXa] group is linked to D-Mannose 6-phosphate (relation type not given).
  The complex of LRHK_2813 [malX] + ptbA is linked to Maltose 6'-phosphate/D-Glucose 6-phosphate (relation type not given).
  LRHK_503 [gfrA] is linked to Fructoselysine 6-phosphate/Glucoselysine-6-phosphate (relation type not given).
  The complex of LRHK_424 [sorM] + LRHK_423 [sorA] + sorB + LRHK_421 [sorF] is linked to Sorbose 1-phosphate (relation type not given).
  ptbA group is linked to Arbutin 6-phosphate/Salicin 6-phosphate (relation type not given).
  ptbA/LRHK_2101 [scrA] is linked to Sucrose 6-phosphate (relation type not given).
  ptbA is linked to Arbutin 6-phosphate/Salicin 6-phosphate/6-Phospho-beta-D-glucosyl-(1,4)-D-glucose (relation type not given).
  LRHK_2793 [agaF] is linked to D-Galactosamine 6-phosphate (relation type not given).
  The complex of agaV + LRHK_2794 [agaE] + LRHK_2795 [agaW] + LRHK_2793 [agaF] is linked to N-Acetyl-D-galactosamine 6-phosphate (relation type not given).
  ptbA is linked to N-Acetylmuramic acid 6-phosphate (relation type not given).
  ptbA is linked to alpha,alpha'-Trehalose 6-phosphate (relation type not given).
  The complex of LRHK_440 [gatB] + LRHK_2773 [gatC]/LRHK_414 [gatC]/LRHK_439 [gatC] + LRHK_2686 [gatA]/LRHK_2775 [gatA]/LRHK_441 [gatA] is linked to Galactitol 1-phosphate (relation type not given).
  The complex of srlE + LRHK_2829 [srlB]/LRHK_899 [srlB] + srlA is linked to Sorbitol 6-phosphate (relation type not given).
  mtlF/mtlA/LRHK_2847 [cmtB] is linked to D-Mannitol 1-phosphate (relation type not given).
  The complex of lacE/LRHK_640 [lacE] + lacF is linked to Lactose 6'-phosphate (relation type not given).
  The complex of LRHK_2774 [gatB]/LRHK_651 [gatB] + LRHK_652 [gatC] + LRHK_650 [gatA] is linked to D-Galactose 6-phosphate (relation type not given).
  The complex of LRHK_190 [ulaA] group + LRHK_445 [ulaC]/LRHK_479 [ulaC] + LRHK_2844 [ulaB] group is linked to L-Ascorbate 6-phosphate (relation type not given).
  The complex of LRHK_166 [celB] group + LRHK_163 [celA] group + LRHK_1079 [celC] group is linked to N,N'-Diacetylchitobiose 6'-phosphate/6-Phospho-beta-D-glucosyl-(1,4)-D-glucose (relation type not given).
  ptsH activates fruA group (fruA, frwB, LRHK_332 [fruA], LRHK_465 [fruA], LRHK_82 [fruA]) by phosphorylation.
  D-Glucose is linked to ptbA (relation type not given).
  D-Mannose is linked to the complex of LRHK_2808 [manZ] group + LRHK_2809 [manY] group + LRHK_342 [manXa] group (relation type not given).
  pfkB is linked to beta-D-Fructose 1,6-bisphosphate (relation type not given).
  Maltose/D-Glucose is linked to the complex of LRHK_2813 [malX] + ptbA (relation type not given).
  Sorbose is linked to the complex of LRHK_424 [sorM] + LRHK_423 [sorA] + sorB + LRHK_421 [sorF] (relation type not given).
  Fructoselysine/Glucoselysine is linked to LRHK_503 [gfrA] (relation type not given).
  Sucrose is linked to ptbA/LRHK_2101 [scrA] (relation type not given).
  Arbutin/Salicin is linked to ptbA group (relation type not given).
  Arbutin/Salicin/Cellobiose is linked to ptbA (relation type not given).
  N-Acetyl-D-galactosamine is linked to the complex of agaV + LRHK_2794 [agaE] + LRHK_2795 [agaW] + LRHK_2793 [agaF] (relation type not given).
  D-Galactosamine is linked to LRHK_2793 [agaF] (relation type not given).
  Nitrogen is linked to LRHK_461 [ptsN] (relation type not given).
  alpha,alpha-Trehalose is linked to ptbA (relation type not given).
  N-Acetylmuramate is linked to ptbA (relation type not given).
  D-Sorbitol is linked to the complex of srlE + LRHK_2829 [srlB]/LRHK_899 [srlB] + srlA (relation type not given).
  Galactitol is linked to the complex of LRHK_440 [gatB] + LRHK_2773 [gatC]/LRHK_414 [gatC]/LRHK_439 [gatC] + LRHK_2686 [gatA]/LRHK_2775 [gatA]/LRHK_441 [gatA] (relation type not given).
  Lactose is linked to the complex of lacE/LRHK_640 [lacE] + lacF (relation type not given).
  Mannitol is linked to mtlF/mtlA/LRHK_2847 [cmtB] (relation type not given).
  Ascorbate is linked to the complex of LRHK_190 [ulaA] group + LRHK_445 [ulaC]/LRHK_479 [ulaC] + LRHK_2844 [ulaB] group (relation type not given).
  D-Galactose is linked to the complex of LRHK_2774 [gatB]/LRHK_651 [gatB] + LRHK_652 [gatC] + LRHK_650 [gatA] (relation type not given).
  Cellobiose/Chitobiose is linked to the complex of LRHK_166 [celB] group + LRHK_163 [celA] group + LRHK_1079 [celC] group (relation type not given).

[Genes]
  pfkB (LRHK_1352): 1-phosphofructokinase [K00882; EC 2.7.1.56]
  LRHK_2793: PTS system fructose IIA component family protein [K02744; EC 2.7.1.-]
  agaV (LRHK_2796): PTS system, N-acetylgalactosamine-specific IIB component [K02745; EC 2.7.1.-]
  LRHK_2795: PTS system sorbose-specific iic component family protein [K02746]
  LRHK_2794: PTS system mannose/fructose/sorbose IID component family protein [K02747]
  LRHK_451: PTS system, alpha-glucoside-specific IIBC component domain protein [K02750; EC 2.7.1.208, 2.7.1.-]
  LRHK_469: PTS system, glucose-like IIB component domain protein [K02750; EC 2.7.1.208, 2.7.1.-]
  LRHK_1105: PTS system, beta-glucoside-specific IIABC component family protein [K02757; EC 2.7.1.-]
  LRHK_2191: PTS system, beta-glucoside-specific IIABC component family protein [K02757; EC 2.7.1.-]
  LRHK_458: PTS system, beta-glucoside-specific IIABC component family protein [K02757; EC 2.7.1.-]
  ptbA (LRHK_600): PTS system, glucose subfamily, IIA component domain protein [K02757; EC 2.7.1.-]
  LRHK_1079: PTS system, Lactose/Cellobiose specific IIA subunit [K02759; EC 2.7.1.196, 2.7.1.205]
  LRHK_164: PTS system, Lactose/Cellobiose specific IIA subunit [K02759; EC 2.7.1.196, 2.7.1.205]
  LRHK_2071: PTS system, Lactose/Cellobiose specific IIA subunit [K02759; EC 2.7.1.196, 2.7.1.205]
  LRHK_2930: PTS system, Lactose/Cellobiose specific IIA subunit [K02759; EC 2.7.1.196, 2.7.1.205]
  LRHK_350: PTS system, Lactose/Cellobiose specific IIA subunit [K02759; EC 2.7.1.196, 2.7.1.205]
  LRHK_163: PTS system, Lactose/Cellobiose specific IIB subunit [K02760; EC 2.7.1.196, 2.7.1.205]
  LRHK_2246: PTS system, Lactose/Cellobiose specific IIB subunit [K02760; EC 2.7.1.196, 2.7.1.205]
  LRHK_2929: PTS system, Lactose/Cellobiose specific IIB subunit [K02760; EC 2.7.1.196, 2.7.1.205]
  LRHK_349: PTS system, Lactose/Cellobiose specific IIB subunit [K02760; EC 2.7.1.196, 2.7.1.205]
  LRHK_166: PTS system, lactose/cellobiose IIC component family protein [K02761]
  LRHK_2075: PTS system, lactose/cellobiose IIC component family protein [K02761]
  LRHK_2927: PTS system, lactose/cellobiose IIC component family protein [K02761]
  LRHK_314: phosphotransferase system, EIIC family protein [K02761]
  LRHK_348: PTS system, lactose/cellobiose IIC component family protein [K02761]
  fruA (LRHK_463): PTS system, fructose subfamily, IIA component domain protein [K02768; EC 2.7.1.202]
  fruA (LRHK_83): PTS system, fructose subfamily, IIA component domain protein [K02768; EC 2.7.1.202]
  frwB (LRHK_464): fructose-like phosphotransferase enzyme IIB component 2 [K02769; EC 2.7.1.202]
  fruA (LRHK_1351): PTS system, fructose subfamily, IIA component domain protein [K02770; EC 2.7.1.202]
  LRHK_332: PTS system, Fru family, IIB component domain protein [K02770; EC 2.7.1.202]
  fruA (LRHK_417): PTS system fructose-specific EIIABC component [K02770; EC 2.7.1.202]
  LRHK_465: PTS system, Fru family, IIC component domain protein [K02770; EC 2.7.1.202]
  LRHK_82: PTS system, Fru family, IIB component domain protein [K02770; EC 2.7.1.202]
  LRHK_2686: phosphoenolpyruvate-dependent sugar phosphotransferase system, EIIA 2 family protein [K02773; EC 2.7.1.200]
  LRHK_2775: phosphoenolpyruvate-dependent sugar phosphotransferase system, EIIA 2 family protein [K02773; EC 2.7.1.200]
  LRHK_441: phosphoenolpyruvate-dependent sugar phosphotransferase system, EIIA 2 family protein [K02773; EC 2.7.1.200]
  LRHK_440: PTS system, Lactose/Cellobiose specific IIB subunit [K02774; EC 2.7.1.200]
  LRHK_2773: PTS system sugar-specific permease component family protein [K02775]
  LRHK_414: PTS system sugar-specific permease component family protein [K02775]
  LRHK_439: PTS system sugar-specific permease component family protein [K02775]
  ptbA (LRHK_2817): PTS system, glucose subfamily, IIA component domain protein [K02777; EC 2.7.1.-]
  ptbA (LRHK_455): PTS system, glucose subfamily, IIA component domain protein [K02777; EC 2.7.1.-]
  LRHK_2829: PTS system glucitol/sorbitol-specific IIA component family protein [K02781; EC 2.7.1.198]
  LRHK_899: PTS system, IIA component [K02781; EC 2.7.1.198]
  srlE (LRHK_2830): glucitol/sorbitol-specific phosphotransferase enzyme IIB component [K02782; EC 2.7.1.198]
  srlA (LRHK_2831): glucitol/sorbitol permease IIC component [K02783]
  ptsH (LRHK_1796): phosphocarrier protein HPr [K02784]
  lacF (LRHK_323): lactose-specific phosphotransferase enzyme IIA component [K02786; EC 2.7.1.207]
  lacF (LRHK_642): lactose-specific phosphotransferase enzyme IIA component [K02786; EC 2.7.1.207]
  lacE (LRHK_321): PTS system lactose-specific EIICB component [K02788; EC 2.7.1.207]
  LRHK_640: PTS system, lactose-specific IIC component [K02788; EC 2.7.1.207]
  LRHK_2813: PTS system, glucose-like IIB component domain protein [K02791; EC 2.7.1.199, 2.7.1.208]
  LRHK_342: PTS system fructose IIA component family protein [K02793; EC 2.7.1.191]
  LRHK_2807: PTS system sorbose subIIB component family protein [K02794; EC 2.7.1.191]
  LRHK_2881: PTS system sorbose subIIB component family protein [K02794; EC 2.7.1.191]
  LRHK_2942: PTS system, mannose/fructose/sorbose family, IIA component domain protein [K02794; EC 2.7.1.191]
  LRHK_2809: PTS system sorbose-specific iic component family protein [K02795]
  LRHK_2883: PTS system sorbose-specific iic component family protein [K02795]
  LRHK_2941: PTS system sorbose-specific iic component family protein [K02795]
  LRHK_339: PTS system sorbose-specific iic component family protein [K02795]
  LRHK_500: PTS system sorbose-specific iic component family protein [K02795]
  LRHK_2808: PTS system mannose/fructose/sorbose IID component family protein [K02796]
  LRHK_2882: PTS system mannose/fructose/sorbose IID component family protein [K02796]
  LRHK_2940: PTS system, mannose/fructose/sorbose, IID component family protein [K02796]
  LRHK_340: PTS system mannose/fructose/sorbose IID component family protein [K02796]
  LRHK_501: PTS system mannose/fructose/sorbose IID component family protein [K02796]
  LRHK_2847: phosphoenolpyruvate-dependent sugar phosphotransferase system, EIIA 2 family protein [K02798; EC 2.7.1.197]
  mtlF (LRHK_2993): mannitol-specific phosphotransferase enzyme IIA component [K02798; EC 2.7.1.197]
  mtlA (LRHK_2995): PTS system, mannitol-specific IIC component family protein [K02800; EC 2.7.1.197]
  LRHK_461: phosphoenolpyruvate-dependent sugar phosphotransferase system, EIIA 2 family protein [K02806; EC 2.7.1.-]
  ptbA (LRHK_129): PTS system, glucose subfamily, IIA component domain protein [K02810; EC 2.7.1.211]
  LRHK_2101: PTS system, sucrose-specific IIABC component [K02810; EC 2.7.1.211]
  LRHK_421: PTS system, mannose/fructose/sorbose family, IIA component domain protein [K02812; EC 2.7.1.206]
  sorB (LRHK_422): sorbose-specific phosphotransferase enzyme IIB component [K02813; EC 2.7.1.206]
  LRHK_423: PTS system sorbose-specific iic component family protein [K02814]
  LRHK_424: PTS system, mannose/fructose/sorbose, IID component family protein [K02815]
  LRHK_445: phosphoenolpyruvate-dependent sugar phosphotransferase system, EIIA 2 family protein [K02821; EC 2.7.1.194]
  LRHK_479: phosphoenolpyruvate-dependent sugar phosphotransferase system, EIIA 2 family protein [K02821; EC 2.7.1.194]
  LRHK_2844: PTS system, Lactose/Cellobiose specific IIB subunit [K02822; EC 2.7.1.194]
  LRHK_399: PTS system, Lactose/Cellobiose specific IIB subunit [K02822; EC 2.7.1.194]
  LRHK_447: PTS system, Lactose/Cellobiose specific IIB subunit [K02822; EC 2.7.1.194]
  LRHK_480: PTS system, Lactose/Cellobiose specific IIB subunit [K02822; EC 2.7.1.194]
  LRHK_190: PTS system sugar-specific permease component family protein [K03475]
  LRHK_2846: PTS system sugar-specific permease component family protein [K03475]
  LRHK_400: PTS system sugar-specific permease component family protein [K03475]
  LRHK_446: PTS system sugar-specific permease component family protein [K03475]
  LRHK_481: PTS system sugar-specific permease component family protein [K03475]
  ptsI (LRHK_1795): phosphoenolpyruvate-protein phosphotransferase [K08483; EC 2.7.3.9]
  LRHK_503: PTS system fructose IIA component family protein [K19506; EC 2.7.1.-]
  LRHK_650: phosphoenolpyruvate-dependent sugar phosphotransferase system, EIIA 2 family protein [K20112; EC 2.7.1.204]
  LRHK_2774: PTS system, Lactose/Cellobiose specific IIB subunit [K20113; EC 2.7.1.204]
  LRHK_651: PTS system, Lactose/Cellobiose specific IIB subunit [K20113; EC 2.7.1.204]
  LRHK_652: PTS system sugar-specific permease component family protein [K20114]
